AAA028A23 (joshamilton/Hamilton_acI_2017): genome-scale metabolic model of an organism or community that the file does not name
File AAA028A23.xml in the GitHub repository joshamilton/Hamilton_acI_2017.

The model has 403 reactions, 550 metabolites and 204 genes. Metabolites by compartment: cytosol 550.
The model file names no subsystems; reactions are grouped by the subsystem or pathway that their identifiers have in BiGG, VMH, KEGG or MetaCyc, so a group may be only a fragment of its pathway.

Subsystems (reactions, genes):
- Reactions with no subsystem: 142, 51
- Pyrimidine metabolism: 18, 16
- Purine metabolism: 17, 9
- Glycine, serine and threonine metabolism: 16, 18
- Phenylalanine, tyrosine and tryptophan biosynthesis: 16, 15
- Glycolysis / Gluconeogenesis: 13, 17
- Fatty acid elongation: 12, 2
- Arginine and proline metabolism: 11, 11
- Terpenoid backbone biosynthesis: 9, 5
- Valine, leucine and isoleucine degradation: 9, 4
- Alanine, aspartate and glutamate metabolism: 8, 7
- Citrate cycle (TCA cycle): 8, 8
- Fatty acid biosynthesis: 8, 2
- Pentose phosphate pathway: 8, 7
- Pantothenate and CoA biosynthesis: 8, 5
- Pyruvate metabolism: 6, 7
- Valine, leucine and isoleucine biosynthesis: 6, 4
- Propanoate metabolism: 6, 4
- Vitamin B6 metabolism: 6, 5
- Amino sugar and nucleotide sugar metabolism: 5, 4
- Ubiquinone and other terpenoid-quinone biosynthesis: 5, 6
- Cysteine and methionine metabolism: 5, 4
- Histidine metabolism: 5, 7
- Nicotinate and nicotinamide metabolism: 5, 4
- Glycerophospholipid metabolism: 4, 2
- One carbon pool by folate: 4, 2
- Porphyrin and chlorophyll metabolism: 4, 4
- Carotenoid biosynthesis: 3, 1
- Methane metabolism: 3, 3
- Folate biosynthesis: 3, 2
- Lysine biosynthesis: 3, 3
- Thiamine metabolism: 2, 2
- Peptidoglycan biosynthesis: 2, 2
- D-Alanine metabolism: 2, 2
- Glycerolipid metabolism: 2, 4
- Carbon fixation in photosynthetic organisms: 2, 2
- long-chain fatty acid activation: 2, 1
- Lysine degradation: 1, 1
- Streptomycin biosynthesis: 1, 2
- Butanoate metabolism: 1, 1
- ophiobolin F biosynthesis: 1, 1
- Glutathione metabolism: 1, 5
- Pentose and glucuronate interconversions: 1, 1
- Ascorbate and aldarate metabolism: 1, 1
- sedoheptulose bisphosphate bypass: 1, 1
- Galactose metabolism: 1, 1
- Fatty Acid Degradation: 1, 1
- superpathway of histidine, purine, and pyrimidine biosynthesis: 1, 2
- aerobic respiration I (cytochrome c): 1, 2
- enterobacterial common antigen biosynthesis: 1, 1
- Fructose and mannose metabolism: 1, 1
- Carbon fixation pathways in prokaryotes: 1, 2